79880.20 (emmamglass/ProbioticsAndWomensHealth): Pyruvate metabolism
Organism: Shouchella clausii
11 reactions and 28 genes.
The model file names no subsystems; reactions are grouped by the subsystem or pathway that their identifiers have in BiGG, VMH, KEGG or MetaCyc, so a group may be only a fragment of its pathway.
Identifiers like jeh:EJN90_07250 are KEGG genes, often of other species, which seem to stand in for this genome's matching genes.

- (R)-S-Lactoylglutathione <=> GSH + 2-Oxopropanal in the cytosol. (R)-S-Lactoylglutathione methylglyoxal-lyase (isomerizing) (EC 4.4.1.5), encoded by jeh:EJN90_07250 or btk:BT9727_2965 or mart:BTR34_16210 or kbs:EPA93_35405 or pvo:PVOR_26785 or nmk:CHR53_14635 or vpi:BW732_00610 or crn:CAR_c17870.
- H2O + (R)-S-Lactoylglutathione <=> D-Lactate + GSH + H+ in the cytosol. Glyoxalase Ii (EC 3.1.2.6), encoded by beo:BEH_08675 or abo:ABO_2386 or cace:CACET_c17380 or bcl:ABC0525 or bcl:ABC2499 or phx:KGNDJEFE_00345 or myg:ASO20_01050 or sha:SH1371.
- 2 Cytochrome c3+ + D-Lactate <=> Pyruvate + 2 H+ + 2 Cytochrome c2+ in the cytosol. (R)-Lactate:ferricytochrome-c 2-oxidoreductase (EC 1.1.2.4), encoded by bcl:ABC1223.
- NAD + L-Malate <=> NADH + CO2 + Pyruvate in the cytosol. 'malic' enzyme (EC 1.1.1.38, 1.1.1.39), encoded by bcl:ABC2723 or bcl:ABC0918.
- NTP + Pyruvate <=> NDP + Phosphoenolpyruvate + H+ in the cytosol. NTP:pyruvate O2-phosphotransferase (EC 2.7.1.40), encoded by bcl:ABC2718.
- 2 Cytochrome c3+ + L-Lactate <=> Pyruvate + 2 H+ + 2 Cytochrome c2+ in the cytosol. L-Lactate Dehydrogenase (Ferricytochrome) (EC 1.1.2.3), encoded by spiu:SPICUR_03650.
- D-Lactaldehyde + NAD <=> NADH + H+ + 2-Oxopropanal in the cytosol. D-Lactaldehyde Dehydrogenase (EC 1.1.1.21, 1.1.1.78, 1.1.1.79), encoded by baci:B1NLA3E_11100.
- H2O + Acetylphosphate => Phosphate + Acetate + H+ in the cytosol. Acylphosphatase (EC 3.6.1.7), encoded by bcl:ABC2132.
- ATP + Acetate => Acetyl adenylate + PPi in the cytosol. ATP:acetate adenylyltransferase (EC 6.2.1.1), encoded by bcl:ABC3255 or msv:Mesil_1587 or mhd:Marky_1817 or bcl:ABC2760.
- CoA + Acetyl adenylate <=> AMP + Acetyl-CoA + H+ in the cytosol. Acetyl Adenylate:Coa Acetyltransferase (EC 6.2.1.1), encoded by bcl:ABC3255 or msv:Mesil_1587 or mhd:Marky_1817 or bcl:ABC2760.
- H2O + Acetyl-CoA + Glyoxalate => L-Malate + CoA + H+ in the cytosol. Malate Synthase (EC 2.3.3.9, 4.1.3.2), encoded by bcl:ABC2174.